mko_3212model (xinlia/BuildGEM): genome-scale metabolic model of Methylomonas koyamae
File mko_3212model.xml in the GitHub repository xinlia/BuildGEM.

The model has 546 reactions, 618 metabolites and 0 genes. Metabolites by compartment: cytosol 605, periplasm 10, extracellular space 3.
The model file names no subsystems; reactions are grouped by the subsystem or pathway that their identifiers have in BiGG, VMH, KEGG or MetaCyc, so a group may be only a fragment of its pathway.

Subsystems (reactions, genes):
- Cofactor and Prosthetic Group Biosynthesis: 80, 0
- Nucleotide Salvage Pathway: 61, 0
- Cell Envelope Biosynthesis: 33, 0
- Arginine and proline metabolism: 29, 0
- Tyrosine, Tryptophan, and Phenylalanine Metabolism: 19, 0
- Purine and Pyrimidine Biosynthesis: 18, 0
- tRNA charging: 18, 0
- Glycolysis / Gluconeogenesis: 18, 0
- Valine, leucine, and isoleucine metabolism: 13, 0
- Alternate Carbon Metabolism: 12, 0
- Lipopolysaccharide Biosynthesis / Recycling: 12, 0
- Threonine and Lysine Metabolism: 10, 0
- Pentose phosphate pathway: 10, 0
- Reactions with no subsystem: 10, 0
- Cysteine Metabolism: 9, 0
- Folate Metabolism: 9, 0
- Methionine Metabolism: 9, 0
- Glycine and Serine Metabolism: 8, 0
- Histidine metabolism: 8, 0
- Pyruvate metabolism: 7, 0
- Citric Acid Cycle: 7, 0
- Tyrosine metabolism: 6, 0
- Transport: 6, 0
- Purine metabolism: 5, 0
- Alanine and Aspartate Metabolism: 5, 0
- Fructose and mannose metabolism: 5, 0
- Amino Acid Metabolism: 5, 0
- Glycerophospholipid metabolism: 5, 0
- NAD Metabolism: 4, 0
- Membrane Lipid Metabolism: 4, 0
- Nitrogen metabolism: 4, 0
- Nucleotides and nucleic acids: 4, 0
- Folate biosynthesis: 4, 0
- Methylglyoxal Metabolism: 3, 0
- Citrate cycle (TCA cycle): 3, 0
- Glutamate metabolism: 3, 0
- Tryptophan metabolism: 3, 0
- TETRAHYDROBIOPTERIN METABOLISM: 3, 0
- Starch and sucrose metabolism: 3, 0
- Pantothenate and CoA biosynthesis: 3, 0
- Glyoxylate and dicarboxylate metabolism: 3, 0
- Nucleotide Metabolism: 2, 0
- Vitamins and Cofactor Biosynthesis: 2, 0
- One carbon pool by folate: 2, 0
- Methionine Salvage: 2, 0
- Inorganic Ion Transport and Metabolism: 2, 0
- Inositol phosphate metabolism: 2, 0
- Phenylalanine, tyrosine and tryptophan biosynthesis: 2, 0
- Ubiquinone and other pterpenoids biosynthesis: 2, 0
- Central Metabolism: 2, 0
- Oxidative Phosphorylation: 2, 0
- Glutathione metabolism: 2, 0
- UREA CYCLE: 2, 0
- Other Amino Acid Metabolism: 2, 0
- Glycine, serine and threonine metabolism: 2, 0
- Nucleotides: 2, 0
- Anaplerotic Reactions: 2, 0
- Steroid biosynthesis: 2, 0
- Cofactor biosynthesis: Riboflavin biosynthesis: 1, 0
- Purine metabolism (De novo): 1, 0
- Fatty acid activation: 1, 0
- Cofactor and Prosthetic Group Biosynthesis, Porphyrin and Chlorophyll Metabolism: 1, 0
- Lysine metabolism: 1, 0
- Stickland Reaction: 1, 0
- Pentose and glucuronate interconversions: 1, 0
- Methane metabolism: 1, 0
- Stilbene, coumarine and lignin biosynthesis: 1, 0
- Sulfite metabolism: 1, 0
- Fatty Acid Degradation: 1, 0
- Tetrahydrobiopterin: 1, 0
- Porphyrin and chlorophyll metabolism: 1, 0
- Urea degradation: 1, 0
- Glyoxylate Metabolism: 1, 0
- Nicotinate and nicotinamide metabolism: 1, 0
- Alanine, aspartate and glutamate metabolism: 1, 0
- Methanogenesis: 1, 0
- Pyrimidine metabolism: 1, 0
- CoA Catabolism: 1, 0
- Cofactor and Prosthetic Group Biosynthesis, Pantothenate and CoA Biosynthesis: 1, 0
- Peptidoglycan Metabolism: 1, 0
- Butanoate metabolism: 1, 0
- Glycerolipid metabolism: 1, 0
- Tetrahydramethanopterin Biosynthesis: 1, 0
- Cell wall: 1, 0
- TCA cycle: 1, 0
- Phenylalanine metabolism: 1, 0
- Pyruvate Met: 1, 0
- Arginine and proline metabolism;Urea cycle and metabolism of amino groups: 1, 0
- Nitrite metabolism: 1, 0